# Polyketide sugar unit biosynthesis - Enterobacter sp. AN-K1
KEGG pathway enk00523
Organism: Enterobacter sp. AN-K1 (Prokaryotes > Bacteria > Enterobacteria > Enterobacter)
The steps and any description are KEGG's general ones. This genome's genes are matched to them by orthology.
Class: Metabolism > Metabolism of terpenoids and polyketides

dTDP-L-Rha biosynthesis, Glc-1P => dTDP-L-Rha (module M00793, complete in this genome):
Step 1: D-Glucose 1-phosphate => dTDP-glucose. dTTP + D-Glucose 1-phosphate <=> Diphosphate + dTDP-glucose (R02328, EC 2.7.7.24). Catalysed by glucose-1-phosphate thymidylyltransferase: rfbA (LOC22_02545).
Step 2: dTDP-glucose => dTDP-4-oxo-6-deoxy-D-glucose. dTDP-glucose <=> dTDP-4-oxo-6-deoxy-D-glucose + H2O (R06513, EC 4.2.1.46). Catalysed by dTDP-glucose 4,6-dehydratase: rfbB (LOC22_02555).
Step 3: dTDP-4-oxo-6-deoxy-D-glucose <=> dTDP-4-dehydro-beta-L-rhamnose (R06514, EC 5.1.3.13). Catalysed by dTDP-4-dehydrorhamnose 3,5-epimerase: rfbC (LOC22_02540).
Step 4: dTDP-4-dehydro-beta-L-rhamnose => dTDP-L-rhamnose. dTDP-L-rhamnose + NADP+ <=> dTDP-4-dehydro-beta-L-rhamnose + NADPH + H+ (R02777, EC 1.1.1.133). Catalysed by dTDP-4-dehydrorhamnose reductase: rfbD (LOC22_02550).

Modules complete in this genome:
- dTDP-L-Rha biosynthesis, Glc-1P => dTDP-L-Rha (M00793)
